A KEGG organism pathway
Organism: Chlamydia trachomatis F/SW4 (Prokaryotes > Bacteria > Chlamydiota > Chlamydia)
Genes are placed on KEGG's reference pathway by orthology. The organism may not use every step.

Reaction sequence 1 (genes listed for only part of it)
Step 1: UDP-N-acetyl-alpha-D-glucosamine => UDP-3-O-(3-hydroxytetradecanoyl)-N-acetylglucosamine. (3R)-3-Hydroxytetradecanoyl-[acyl-carrier protein] + UDP-N-acetyl-alpha-D-glucosamine <=> Acyl-carrier protein + UDP-3-O-(3-hydroxytetradecanoyl)-N-acetylglucosamine (R04567, EC 2.3.1.129). Catalysed by UDP-N-acetylglucosamine acyltransferase: lpxA (FSW4_5411).
Step 2: UDP-3-O-(3-hydroxytetradecanoyl)-N-acetylglucosamine => UDP-3-O-(3-hydroxytetradecanoyl)-D-glucosamine. UDP-3-O-(3-hydroxytetradecanoyl)-N-acetylglucosamine + H2O <=> UDP-3-O-(3-hydroxytetradecanoyl)-D-glucosamine + Acetate (R04587, EC 3.5.1.108). Catalysed by UDP-3-O-[3-hydroxymyristoyl] N-acetylglucosamine deacetylase: lpxC (FSW4_5431).
Step 3: UDP-3-O-(3-hydroxytetradecanoyl)-D-glucosamine => UDP-2,3-bis(3-hydroxytetradecanoyl)glucosamine. UDP-3-O-(3-hydroxytetradecanoyl)-D-glucosamine + (3R)-3-Hydroxytetradecanoyl-[acyl-carrier protein] <=> UDP-2,3-bis(3-hydroxytetradecanoyl)glucosamine + Acyl-carrier protein (R04550, EC 2.3.1.191). Catalysed by UDP-3-O-[3-hydroxymyristoyl] glucosamine N-acyltransferase: lpxD (FSW4_2451).
Step 4: UDP-2,3-bis(3-hydroxytetradecanoyl)glucosamine => Lipid X. Reaction R04549. No gene is listed for this step.
Step 5: UDP-2,3-bis(3-hydroxytetradecanoyl)glucosamine + Lipid X => Lipid A disaccharide. UDP-2,3-bis(3-hydroxytetradecanoyl)glucosamine + Lipid X <=> UDP + Lipid A disaccharide (R04606, EC 2.4.1.182). Catalysed by lipid-A-disaccharide synthase: lpxB (FSW4_4171).
Step 6: Lipid A disaccharide => 2,3,2'3'-Tetrakis(3-hydroxytetradecanoyl)-D-glucosaminyl-1,6-beta-D-glucosamine 1,4'-bisphosphate. ATP + Lipid A disaccharide <=> ADP + 2,3,2'3'-Tetrakis(3-hydroxytetradecanoyl)-D-glucosaminyl-1,6-beta-D-glucosamine 1,4'-bisphosphate (R04657, EC 2.7.1.130). Catalysed by tetraacyldisaccharide 4'-kinase: FSW4_4081.
Step 7: 2,3,2'3'-Tetrakis(3-hydroxytetradecanoyl)-D-glucosaminyl-1,6-beta-D-glucosamine 1,4'-bisphosphate => 3-Deoxy-D-manno-octulosonyl-lipid IV(A). 2,3,2'3'-Tetrakis(3-hydroxytetradecanoyl)-D-glucosaminyl-1,6-beta-D-glucosamine 1,4'-bisphosphate + CMP-3-deoxy-D-manno-octulosonate <=> 3-Deoxy-D-manno-octulosonyl-lipid IV(A) + CMP (R04658, EC 2.4.99.12). Catalysed by 3-deoxy-D-manno-octulosonic-acid transferase: gseA (FSW4_2091).
Step 8: 3-Deoxy-D-manno-octulosonyl-lipid IV(A) => KDO2-lipid IVA. 3-Deoxy-D-manno-octulosonyl-lipid IV(A) + CMP-3-deoxy-D-manno-octulosonate <=> KDO2-lipid IVA + CMP (R05074, EC 2.4.99.13). Catalysed by 3-deoxy-D-manno-octulosonic-acid transferase: gseA.
Step 9: KDO2-lipid IVA => Lauroyl-KDO2-lipid IV(A). Dodecanoyl-[acyl-carrier protein] + KDO2-lipid IVA <=> Lauroyl-KDO2-lipid IV(A) + Acyl-carrier protein (R05146, EC 2.3.1.241). Catalysed by Kdo2-lipid IVA lauroyltransferase/acyltransferase: htrB (FSW4_0101).
Step 10: Lauroyl-KDO2-lipid IV(A) => KDO2-lipid A. Reaction R05075. No gene is listed for this step.

Further reactions
* D-Arabinose 5-phosphate => 3-Deoxy-D-manno-octulosonate 8-phosphate. 3-Deoxy-D-manno-octulosonate 8-phosphate + Orthophosphate <=> Phosphoenolpyruvate + D-Arabinose 5-phosphate + H2O (R03254, EC 2.5.1.55). Catalysed by 2-dehydro-3-deoxyphosphooctonate aldolase (KDO 8-P synthase): kdsA (FSW4_6671).
* 3-Deoxy-D-manno-octulosonate => CMP-3-deoxy-D-manno-octulosonate. CTP + 3-Deoxy-D-manno-octulosonate <=> Diphosphate + CMP-3-deoxy-D-manno-octulosonate (R03351, EC 2.7.7.38). Catalysed by 3-deoxy-manno-octulosonate cytidylyltransferase (CMP-KDO synthetase): kdsB (FSW4_1831).
* Octadecanoyl-[acyl-carrier protein] + H. pylori KDO2-lipid IVA <=> Stearoyl-KDO2-lipid IVA + Acyl-carrier protein (R12193, EC 2.3.1.-). Catalysed by Kdo2-lipid IVA lauroyltransferase/acyltransferase: htrB.
* D-Arabinose 5-phosphate <=> D-Ribulose 5-phosphate (R01530, EC 5.3.1.13). Catalysed by arabinose-5-phosphate isomerase: FSW4_4051.
* 3-Deoxy-D-manno-octulosonyl-lipid IV(A) + CMP-3-deoxy-D-manno-octulosonate <=> Di[3-deoxy-D-manno-octulosonyl]-lipid IV(A) + CMP (R06285, EC 2.4.99.13). Catalysed by 3-deoxy-D-manno-octulosonic-acid transferase: gseA.

The pathway described above: Lipopolysaccharide biosynthesis - Chlamydia trachomatis F/SW4
KEGG pathway cfs00540
Class: Metabolism > Glycan biosynthesis and metabolism
